L-histidine degradation I in an organism or community that the file does not name
Subsystem of filtered-Reactions.tbl (DriesClose/Validation-PaRMMoSaHN), a genome-scale metabolic model of an organism or community that the file does not name. It holds 3 reactions and 10 genes.

reaction | equation | compartment | EC | gene rule | PMID
L-histidine ammonia-lyase (urocanate-forming) | L-Histidine => NH3 + Urocanate | cytosol | 4.3.1.3 | NOEMGP_00750 or NOEMGP_14320 or NOEMGP_14570 or NOEMGP_14590 or NOEMGP_16815 | -
4,5-Dihydro-4-oxo-5-imidazolepropanoate hydro-lyase | H2O + Urocanate => H+ + 4-Imidazolone-5-propanoate | cytosol | 4.2.1.49 | NOEMGP_09955 or NOEMGP_14360 or NOEMGP_16805 | -
4-imidazolone-5-propanoate amidohydrolase | H+ + H2O + 4-Imidazolone-5-propanoate => N-Formimino-L-glutamate | cytosol | 3.5.2.7 | NOEMGP_14355 or NOEMGP_16800 | -